One subsystem of AGORA2 Bacteroides xylanisolvens CL03T12C04, a genome-scale metabolic model of Bacteroides xylanisolvens CL03T12C04, version 2.01: 138 reactions and 60 genes.

1. CDPcholine:1-alkenyl-2-acylglycerol cholinephosphotransferase
   1-Alkenyl-2-acylglycerol + CDPcholine <=> Choline plasmalogen + CMP + H+  (cytosol)
   Genes: WP_008024850.1

2. 1-tetradecanoyl-sn-glycerol 3-phosphate O-acyltransferase (n-C12:0), EC 2.3.1.51
   1-acyl-sn-glycerol 3-phosphate(2-) + Dodecanoyl-ACP (n-C12:0ACP) => acyl carrier protein + 1,2-didodecanoyl-sn-glycerol 3-phosphate  (cytosol)
   Genes: HMPREF1074_RS20415 or INE92_RS03395 or HMPREF1074_RS17640

3. 2-methylbutanoyl-CoA[acyl-carrier-protein] transferase, EC 2.3.1.180
   2-methylbutanoyl-CoA(4-) + acyl carrier protein <=> 2-methylbutanoyl-ACP,2-methylbutyryl-ACP + CoA  (cytosol)
   Genes: HMPREF1074_RS14510 or WP_004309342.1

4. 14-methyl-hexa-decanoyl-ACP[acyl-carrier-protein] transferase, EC 2.3.1.180
   14-methyl-hexa-decanoyl-ACP + CoA <=> acyl carrier protein + fa12coa,Anteiso-C17:0 CoA Anteisoheptadecanoyl-CoA  (cytosol)
   Genes: HMPREF1074_RS14510 or WP_004309342.1

5. 12-methyl-tetra-decanoyl-ACP[acyl-carrier-protein] transferase, EC 2.3.1.180
   12-methyl-tetra-decanoyl-ACP + CoA <=> acyl carrier protein + fa4coa,Anteiso-C15:0 CoA Anteisopentadecanoyl-CoA  (cytosol)
   Genes: HMPREF1074_RS14510 or WP_004309342.1

6. 2-methylpropionyl-CoA[acyl-carrier-protein] transferase, EC 2.3.1.180
   acyl carrier protein + isobutyryl-CoA(4-) <=> 2-methylpropionyl-ACP,isobutyryl-ACP + CoA  (cytosol)
   Genes: HMPREF1074_RS14510 or WP_004309342.1

7. 14-methyl-pentadecanoyl-ACP[acyl-carrier-protein] transferase, EC 2.3.1.180
   14-methyl-pentadecanoyl-ACP + CoA <=> acyl carrier protein + fa6coa,Iso-C16:0 CoA Isohexadecanoyl-CoA  (cytosol)
   Genes: HMPREF1074_RS14510 or WP_004309342.1

8. 15-methyl-hexa-decanoyl-ACP[acyl-carrier-protein] transferase, EC 2.3.1.180
   15-methyl-hexa-decanoyl-ACP + CoA <=> acyl carrier protein + fa11coa, Iso-C17:0 CoA Isoheptadecanoyl-CoA  (cytosol)
   Genes: HMPREF1074_RS14510 or WP_004309342.1

9. 13-methyl-tetra-decanoyl-ACP[acyl-carrier-protein] transferase, EC 2.3.1.180
   13-methyl-tetra-decanoyl-ACP + CoA <=> acyl carrier protein + fa3coa,Iso-C15:0 CoA Isopentadecanoyl-CoA  (cytosol)
   Genes: WP_004309342.1 or HMPREF1074_RS14510

10. 12-methyl-tridecanoyl-ACP[acyl-carrier-protein] transferase, EC 2.3.1.180
   12-methyl-tridecanoyl-ACP + CoA <=> acyl carrier protein + fa1coa,Iso-C14:0 CoA Isotetradecanoyl-CoA  (cytosol)
   Genes: HMPREF1074_RS14510 or WP_004309342.1

11. 3-methylbutanoyl-CoA[acyl-carrier-protein] transferase, EC 2.3.1.180
   acyl carrier protein + Isovaleryl-CoA <=> 3-methylbutanoyl-ACP,isovaleryl-ACP + CoA  (cytosol)
   Genes: HMPREF1074_RS14510 or WP_004309342.1

12. hexadecanoyl-ACP[acyl-carrier-protein] transferase, EC 2.3.1.180
   CoA + Palmitoyl-ACP (n-C16:0ACP) <=> acyl carrier protein + Palmitoyl-CoA (n-C16:0CoA)  (cytosol)
   Genes: WP_004309342.1 or HMPREF1074_RS14510

13. stearyl-ACP[acyl-carrier-protein] transferase, EC 2.3.1.180
   CoA + Octadecanoyl-ACP (n-C18:0ACP) <=> acyl carrier protein + Stearoyl-CoA (n-C18:0CoA)  (cytosol)
   Genes: WP_004309342.1 or HMPREF1074_RS14510

14. tetradecanoyl-ACP[acyl-carrier-protein] transferase, EC 2.3.1.180
   CoA + Myristoyl-ACP (n-C14:0ACP) <=> acyl carrier protein + Tetradecanoyl-CoA (n-C14:0CoA)  (cytosol)
   Genes: HMPREF1074_RS14510 or WP_004309342.1

15. myristoyl-1-acylglycerol-3-phosphate O-acyltransferase, EC 2.3.1.51
   1-tetradecanoyl-sn-glycerol 3-phosphate + Tetradecanoyl-CoA (n-C14:0CoA) => CoA + 1,2-ditetradecanoyl-sn-glycerol 3-phosphate  (cytosol)
   Genes: HMPREF1074_RS20415 or INE92_RS03395 or HMPREF1074_RS17640

16. CDP-diacylglycerol synthetase (n-C14:0), EC 2.7.7.41
   CTP + H+ + 1,2-ditetradecanoyl-sn-glycerol 3-phosphate => CDP-1,2-ditetradecanoylglycerol + Diphosphate  (cytosol)
   Genes: WP_008020633.1 or HMPREF1074_RS20410 or HMPREF1074_RS21970 or WP_008021067.1

17. Phosphatidylglycerol synthase (n-C14:0), EC 2.7.8.5
   CDP-1,2-ditetradecanoylglycerol + Glycerol 3-phosphate => CMP + H+ + Phosphatidylglycerophosphate (ditetradecanoyl, n-C14:0)  (cytosol)
   Genes: WP_008021069.1 or HMPREF1074_RS03200 or HMPREF1074_RS20405

18. phosphatidylglycerol phosphate phosphatase (n-C14:0), EC 3.1.3.27
   H2O + Phosphatidylglycerophosphate (ditetradecanoyl, n-C14:0) => Phosphatidylglycerol (ditetradecanoyl, n-C14:0) + phosphate  (cytosol)
   Genes: WP_004326579.1 or HMPREF1074_RS03190

19. myristoyl-cardiolipin synthase, EC 2.7.8.-
   2 Phosphatidylglycerol (ditetradecanoyl, n-C14:0) <=> cardiolipin (tetratetradecanoyl, n-C14:0) + Glycerol  (cytosol)
   Genes: HMPREF1074_RS22135 or HMPREF1074_RS06630

20. palmitoyl-cardiolipin synthase, EC 2.7.8.-
   2 Phosphatidylglycerol (dihexadecanoyl, n-C16:0) <=> cardiolipin (tetrahexadecanoyl, n-C16:0) + Glycerol  (cytosol)
   Genes: HMPREF1074_RS22135 or HMPREF1074_RS06630

21. stearoyl-cardiolipin synthase, EC 2.7.8.-
   2 Phosphatidylglycerol (dioctadecanoyl, n-C18:0) <=> cardiolipin (tetraoctadecanoyl, n-C18:0) + Glycerol  (cytosol)
   Genes: HMPREF1074_RS06630 or HMPREF1074_RS22135

22. anteisopentadecanoyl-cardiolipin synthase, EC 2.7.8.-
   2 Phosphatidylglycerol (12-methyl-tetradecanoyl, anteiso-C15) <=> cardiolipin (12-methyl-tetradecanoyl, anteiso-C15) + Glycerol  (cytosol)
   Genes: HMPREF1074_RS22135 or HMPREF1074_RS06630

23. anteisoheptadecanoyl-cardiolipin synthase, EC 2.7.8.-
   2 Phosphatidylglycerol (14-methyl-hexadecanoyl, anteiso-C17) <=> cardiolipin (14-methyl-hexadecanoyl, anteiso-C17) + Glycerol  (cytosol)
   Genes: HMPREF1074_RS06630 or HMPREF1074_RS22135

24. isotetradecanoyl-cardiolipin synthase, EC 2.7.8.-
   2 Phosphatidylglycerol (12-methyltridecanoyl, iso-C14) <=> cardiolipin (12-methyl-tridecanoyl, iso-C14) + Glycerol  (cytosol)
   Genes: HMPREF1074_RS22135 or HMPREF1074_RS06630

25. isopentadecanoyl-cardiolipin synthase, EC 2.7.8.-
   2 Phosphatidylglycerol (13-methyltetradecanoyl, iso-C15) <=> cardiolipin (13-methyl-tetradecanoyl, iso-C15) + Glycerol  (cytosol)
   Genes: HMPREF1074_RS06630 or HMPREF1074_RS22135

26. isohexadecanoyl-cardiolipin synthase, EC 2.7.8.-
   2 Phosphatidylglycerol (14-methylpentadecanoyl, iso-C16) <=> cardiolipin (14-methyl-pentadecanoyl, iso-C16) + Glycerol  (cytosol)
   Genes: HMPREF1074_RS06630 or HMPREF1074_RS22135

27. isoheptadecanoyl-cardiolipin synthase, EC 2.7.8.-
   2 Phosphatidylglycerol (15-methyl-hexadecanoyl, iso-C17) <=> cardiolipin (15-methyl-hexadecanoyl, iso-C17) + Glycerol  (cytosol)
   Genes: HMPREF1074_RS06630 or HMPREF1074_RS22135

28. Glycerol Kinase, EC 2.7.1.30
   ATP + Glycerol => ADP + Glycerol 3-phosphate + H+  (cytosol)

29. anteisoheptadecanoyl-glycerol-3-phosphate O-acyltransferase, EC 2.3.1.15
   fa12coa,Anteiso-C17:0 CoA Anteisoheptadecanoyl-CoA + Glycerol 3-phosphate => 1-anteisoheptadecanoyl-sn-glycerol 3-phosphate (14-methyl-hexadecanoyl, anteiso-C17) + CoA  (cytosol)

30. anteisoheptadecanoyl-1-acylglycerol-3-phosphate O-acyltransferase, EC 2.3.1.51
   1-anteisoheptadecanoyl-sn-glycerol 3-phosphate (14-methyl-hexadecanoyl, anteiso-C17) + fa12coa,Anteiso-C17:0 CoA Anteisoheptadecanoyl-CoA => CoA + 1,2-dianteisoheptadecanoyl-sn-glycerol 3-phosphate (14-methyl-hexadecanoyl, anteiso-C17)  (cytosol)
   Genes: HMPREF1074_RS17640 or INE92_RS03395 or HMPREF1074_RS20415

31. anteisoheptadecanoyl-phosphatidate cytidylyltransferase, EC 2.7.7.41
   CTP + H+ + 1,2-dianteisoheptadecanoyl-sn-glycerol 3-phosphate (14-methyl-hexadecanoyl, anteiso-C17) => CDP-1,2-dianteisoheptadecanoylglycerol (14-methyl-hexadecanoyl, anteiso-C17) + Diphosphate  (cytosol)
   Genes: WP_008020633.1 or HMPREF1074_RS21970 or HMPREF1074_RS20410 or WP_008021067.1

32. anteisoheptadecanoyl-CDPdiacylglycerolsn-glycerol-3-phosphate 3-phosphatidyltransferase, EC 2.7.8.5
   CDP-1,2-dianteisoheptadecanoylglycerol (14-methyl-hexadecanoyl, anteiso-C17) + Glycerol 3-phosphate => CMP + H+ + Phosphatidylglycerophosphate (14-methyl-hexadecanoyl, anteiso-C17)  (cytosol)
   Genes: HMPREF1074_RS20405 or WP_008021069.1 or HMPREF1074_RS03200

33. anteisoheptadecanoyl-Phosphatidylglycerophosphate phosphohydrolase, EC 3.1.3.27
   H2O + Phosphatidylglycerophosphate (14-methyl-hexadecanoyl, anteiso-C17) => Phosphatidylglycerol (14-methyl-hexadecanoyl, anteiso-C17) + phosphate  (cytosol)
   Genes: WP_004326579.1 or HMPREF1074_RS03190

34. anteisoheptadecanoyl-CDPdiacylglycerol-serine O-phosphatidyltransferase, EC 2.7.8.8
   CDP-1,2-dianteisoheptadecanoylglycerol (14-methyl-hexadecanoyl, anteiso-C17) + L-serine => CMP + H+ + Phosphatidylserine (14-methyl-hexadecanoyl, anteiso-C17)  (cytosol)
   Genes: HMPREF1074_RS05335 or WP_008025067.1

35. anteisoheptadecanoyl-phosphatidylserine decarboxylase, EC 4.1.1.65
   H+ + Phosphatidylserine (14-methyl-hexadecanoyl, anteiso-C17) => CO2 + Phosphatidylethanolamine (14-methyl-hexadecanoyl, anteiso-C17)  (cytosol)
   Genes: INE92_RS14655 or HMPREF1074_RS05340

36. isoheptadecanoyl-glycerol-3-phosphate O-acyltransferase, EC 2.3.1.15
   Glycerol 3-phosphate + fa11coa, Iso-C17:0 CoA Isoheptadecanoyl-CoA => 1-isoheptadecanoyl-sn-glycerol 3-phosphate (15-methyl-hexadecanoyl, iso-C17) + CoA  (cytosol)

37. isoheptadecanoyl-1-acylglycerol-3-phosphate O-acyltransferase, EC 2.3.1.51
   1-isoheptadecanoyl-sn-glycerol 3-phosphate (15-methyl-hexadecanoyl, iso-C17) + fa11coa, Iso-C17:0 CoA Isoheptadecanoyl-CoA => CoA + 1,2-diisoheptadecanoyl-sn-glycerol 3-phosphate (15-methyl-hexadecanoyl, iso-C17)  (cytosol)
   Genes: INE92_RS03395 or HMPREF1074_RS20415 or HMPREF1074_RS17640

38. isoheptadecanoyl-phosphatidate cytidylyltransferase, EC 2.7.7.41
   CTP + H+ + 1,2-diisoheptadecanoyl-sn-glycerol 3-phosphate (15-methyl-hexadecanoyl, iso-C17) => CDP-1,2-diisoheptadecanoylglycerol (15-methyl-hexadecanoyl, iso-C17) + Diphosphate  (cytosol)
   Genes: HMPREF1074_RS21970 or HMPREF1074_RS20410 or WP_008020633.1 or WP_008021067.1

39. isoheptadecanoyl-CDPdiacylglycerolsn-glycerol-3-phosphate 3-phosphatidyltransferase, EC 2.7.8.5
   CDP-1,2-diisoheptadecanoylglycerol (15-methyl-hexadecanoyl, iso-C17) + Glycerol 3-phosphate => CMP + H+ + Phosphatidylglycerophosphate (15-methyl-hexadecanoyl, iso-C17)  (cytosol)
   Genes: WP_008021069.1 or HMPREF1074_RS20405 or HMPREF1074_RS03200

40. isoheptadecanoyl-Phosphatidylglycerophosphate phosphohydrolase, EC 3.1.3.27
   H2O + Phosphatidylglycerophosphate (15-methyl-hexadecanoyl, iso-C17) => Phosphatidylglycerol (15-methyl-hexadecanoyl, iso-C17) + phosphate  (cytosol)
   Genes: HMPREF1074_RS03190 or WP_004326579.1

41. isoheptadecanoyl-CDPdiacylglycerol-serine O-phosphatidyltransferase, EC 2.7.8.8
   CDP-1,2-diisoheptadecanoylglycerol (15-methyl-hexadecanoyl, iso-C17) + L-serine => CMP + H+ + Phosphatidylserine (15-methyl-hexadecanoyl, iso-C17)  (cytosol)
   Genes: HMPREF1074_RS05335 or WP_008025067.1

42. isoheptadecanoyl-phosphatidylserine decarboxylase, EC 4.1.1.65
   H+ + Phosphatidylserine (15-methyl-hexadecanoyl, iso-C17) => CO2 + Phosphatidylethanolamine (15-methyl-hexadecanoyl, iso-C17)  (cytosol)
   Genes: INE92_RS14655 or HMPREF1074_RS05340

43. Glycerol-3-Phosphate Dehydrogenase (NAD), EC 1.1.1.94
   Glycerol 3-phosphate + NAD+ <=> Dihydroxyacetone phosphate + H+ + NADH  (cytosol)
   Genes: HMPREF1074_RS05995 or HMPREF1074_RS05995

44. Alkaline Phosphatase, EC 3.1.3.1
   Dihydroxyacetone phosphate + H2O => glycerone + phosphate  (cytosol)
   Genes: HMPREF1074_RS20760 or WP_008024458.1 or HMPREF1074_RS07660 or HMPREF1074_RS10590 or WP_008020979.1

45. Acyl-CoA:glycerone-phosphate O-acyltransferase
   Acyl coenzyme A + Dihydroxyacetone phosphate <=> 1-acylglycerone 3-phosphate(2-) + CoA + H+  (cytosol)
   Genes: WP_004314573.1 or HMPREF1074_RS04525

46. glycerol-3-phosphate dehydrogenase (NADP), EC 1.1.1.94
   Glycerol 3-phosphate + NADP+ => Dihydroxyacetone phosphate + H+ + NADPH  (cytosol)
   Genes: HMPREF1074_RS05995 or HMPREF1074_RS05995

47. glycerol-3-phosphate dehydrogenase (ubiquinone-8), EC 1.1.99.5
   Glycerol 3-phosphate + Ubiquinone-8 => Dihydroxyacetone phosphate + Ubiquinol-8  (cytosol)
   Genes: WP_008024959.1

48. glycerol 3 phosphate dehydrogenase FAD irreversible
   FAD + Glycerol 3-phosphate => Dihydroxyacetone phosphate + FADH2  (cytosol)
   Genes: WP_008024959.1

49. Glycerophosphodiester glycerophosphohydrolase
   Glycerophosphodiester + H2O <=> Glycerol 3-phosphate + H+ + alcohol  (cytosol)
   Genes: WP_008023870.1 or WP_032811724.1 or INE92_RS03215 or WP_008023849.1 or WP_008025169.1 or WP_008021575.1

50. Phosphatidylglycerol synthase (n-C12:0), EC 2.7.8.5
   CDP-1,2-didodecanoylglycerol + Glycerol 3-phosphate => CMP + H+ + Phosphatidylglycerophosphate (didodecanoyl, n-C12:0)  (cytosol)
   Genes: HMPREF1074_RS03200 or WP_008021069.1 or HMPREF1074_RS20405

51. phosphatidylglycerol phosphate phosphatase (n-C14:0), EC 3.1.3.27
   H2O + Phosphatidylglycerophosphate (didodecanoyl, n-C12:0) => Phosphatidylglycerol (didodecanoyl, n-C12:0) + phosphate  (cytosol)
   Genes: HMPREF1074_RS03190 or WP_004326579.1

52. Phosphatidylglycerol synthase (n-C14:1), EC 2.7.8.5
   CDP-1,2-ditetradec-7-enoylglycerol + Glycerol 3-phosphate => CMP + H+ + Phosphatidylglycerophosphate (ditetradec-7-enoyl, n-C14:1)  (cytosol)
   Genes: HMPREF1074_RS03200 or WP_008021069.1 or HMPREF1074_RS20405

53. phosphatidylglycerol phosphate phosphatase (n-C14:1), EC 3.1.3.27
   H2O + Phosphatidylglycerophosphate (ditetradec-7-enoyl, n-C14:1) => Phosphatidylglycerol (ditetradec-7-enoyl, n-C14:1) + phosphate  (cytosol)
   Genes: WP_004326579.1 or HMPREF1074_RS03190

54. Phosphatidylglycerol synthase (n-C16:0), EC 2.7.8.5
   CDP-1,2-dihexadecanoylglycerol + Glycerol 3-phosphate => CMP + H+ + Phosphatidylglycerophosphate (dihexadecanoyl, n-C16:0)  (cytosol)
   Genes: HMPREF1074_RS20405 or WP_008021069.1 or HMPREF1074_RS03200

55. phosphatidylglycerol phosphate phosphatase (n-C16:0), EC 3.1.3.27
   H2O + Phosphatidylglycerophosphate (dihexadecanoyl, n-C16:0) => Phosphatidylglycerol (dihexadecanoyl, n-C16:0) + phosphate  (cytosol)
   Genes: WP_004326579.1 or HMPREF1074_RS03190

56. Phosphatidylglycerol synthase (n-C16:1), EC 2.7.8.5
   CDP-1,2-dihexadec-9-enoylglycerol + Glycerol 3-phosphate => CMP + H+ + Phosphatidylglycerophosphate (dihexadec-9-enoyl, n-C16:1)  (cytosol)
   Genes: WP_008021069.1 or HMPREF1074_RS03200 or HMPREF1074_RS20405

57. phosphatidylglycerol phosphate phosphatase (n-C16:1), EC 3.1.3.27
   H2O + Phosphatidylglycerophosphate (dihexadec-9-enoyl, n-C16:1) => Phosphatidylglycerol (dihexadec-9-enoyl, n-C16:1) + phosphate  (cytosol)
   Genes: WP_004326579.1 or HMPREF1074_RS03190

58. Phosphatidylglycerol synthase (n-C18:0), EC 2.7.8.5
   CDP-1,2-dioctadecanoylglycerol + Glycerol 3-phosphate => CMP + H+ + Phosphatidylglycerophosphate (dioctadecanoyl, n-C18:0)  (cytosol)
   Genes: WP_008021069.1 or HMPREF1074_RS03200 or HMPREF1074_RS20405

59. phosphatidylglycerol phosphate phosphatase (n-C18:0), EC 3.1.3.27
   H2O + Phosphatidylglycerophosphate (dioctadecanoyl, n-C18:0) => Phosphatidylglycerol (dioctadecanoyl, n-C18:0) + phosphate  (cytosol)
   Genes: HMPREF1074_RS03190 or WP_004326579.1

60. Phosphatidylglycerol synthase (n-C18:1), EC 2.7.8.5
   CDP-1,2-dioctadec-11-enoylglycerol + Glycerol 3-phosphate => CMP + H+ + Phosphatidylglycerophosphate (dioctadec-11-enoyl, n-C18:1)  (cytosol)
   Genes: WP_008021069.1 or HMPREF1074_RS03200 or HMPREF1074_RS20405

61. phosphatidylglycerol phosphate phosphatase (n-C18:1), EC 3.1.3.27
   H2O + Phosphatidylglycerophosphate (dioctadec-11-enoyl, n-C18:1) => Phosphatidylglycerol (dioctadec-11-enoyl, n-C18:1) + phosphate  (cytosol)
   Genes: WP_004326579.1 or HMPREF1074_RS03190

62. anteisopentadecanoyl-CDPdiacylglycerolsn-glycerol-3-phosphate 3-phosphatidyltransferase, EC 2.7.8.5
   CDP-1,2-dianteisopentadecanoylglycerol (12-methyl-tetradecanoyl, anteiso-C15) + Glycerol 3-phosphate => CMP + H+ + Phosphatidylglycerophosphate (12-methyl-tetradecanoyl, anteiso-C15)  (cytosol)
   Genes: HMPREF1074_RS20405 or WP_008021069.1 or HMPREF1074_RS03200

63. anteisopentadecanoyl-Phosphatidylglycerophosphate phosphohydrolase, EC 3.1.3.27
   H2O + Phosphatidylglycerophosphate (12-methyl-tetradecanoyl, anteiso-C15) => Phosphatidylglycerol (12-methyl-tetradecanoyl, anteiso-C15) + phosphate  (cytosol)
   Genes: HMPREF1074_RS03190 or WP_004326579.1

64. isotetradecanoyl-CDPdiacylglycerolsn-glycerol-3-phosphate 3-phosphatidyltransferase, EC 2.7.8.5
   CDP-1,2-diisotetradecanoylglycerol (12-methyl-tridecanoyl, iso-C14) + Glycerol 3-phosphate => CMP + H+ + Phosphatidylglycerophosphate (12-methyltridecanoyl, iso-C14)  (cytosol)
   Genes: HMPREF1074_RS03200 or WP_008021069.1 or HMPREF1074_RS20405

65. isotetradecanoyl-Phosphatidylglycerophosphate phosphohydrolase, EC 3.1.3.27
   H2O + Phosphatidylglycerophosphate (12-methyltridecanoyl, iso-C14) => Phosphatidylglycerol (12-methyltridecanoyl, iso-C14) + phosphate  (cytosol)
   Genes: HMPREF1074_RS03190 or WP_004326579.1

66. isopentadecanoyl-CDPdiacylglycerolsn-glycerol-3-phosphate 3-phosphatidyltransferase, EC 2.7.8.5
   CDP-1,2-diisopentadecanoylglycerol (13-methyl-tetradecanoyl, iso-C15) + Glycerol 3-phosphate => CMP + H+ + Phosphatidylglycerophosphate (13-methyltetradecanoyl, iso-C15)  (cytosol)
   Genes: HMPREF1074_RS20405 or WP_008021069.1 or HMPREF1074_RS03200

67. isopentadecanoyl-Phosphatidylglycerophosphate phosphohydrolase, EC 3.1.3.27
   H2O + Phosphatidylglycerophosphate (13-methyltetradecanoyl, iso-C15) => Phosphatidylglycerol (13-methyltetradecanoyl, iso-C15) + phosphate  (cytosol)
   Genes: HMPREF1074_RS03190 or WP_004326579.1

68. isohexadecanoyl-CDPdiacylglycerolsn-glycerol-3-phosphate 3-phosphatidyltransferase, EC 2.7.8.5
   CDP-1,2-diisohexadecanoylglycerol (14-methyl-pentadecanoyl, iso-C16) + Glycerol 3-phosphate => CMP + H+ + Phosphatidylglycerophosphate (14-methylpentadecanoyl, iso-C16)  (cytosol)
   Genes: HMPREF1074_RS20405 or WP_008021069.1 or HMPREF1074_RS03200

69. isohexadecanoyl-Phosphatidylglycerophosphate phosphohydrolase, EC 3.1.3.27
   H2O + Phosphatidylglycerophosphate (14-methylpentadecanoyl, iso-C16) => Phosphatidylglycerol (14-methylpentadecanoyl, iso-C16) + phosphate  (cytosol)
   Genes: HMPREF1074_RS03190 or WP_004326579.1

70. Phosphatidylserine syntase (n-C14:0), EC 2.7.8.8
   CDP-1,2-ditetradecanoylglycerol + L-serine => CMP + H+ + phosphatidylserine (ditetradecanoyl, n-C14:0)  (cytosol)
   Genes: HMPREF1074_RS05335 or WP_008025067.1

71. Phosphatidylserine decarboxylase (n-C14:0), EC 4.1.1.65
   H+ + phosphatidylserine (ditetradecanoyl, n-C14:0) => CO2 + phosphatidylethanolamine (ditetradecanoyl, n-C14:0)  (cytosol)
   Genes: INE92_RS14655 or HMPREF1074_RS05340

72. stearoyl-1-acylglycerol-3-phosphate O-acyltransferase, EC 2.3.1.51
   1-octadecanoyl-sn-glycerol 3-phosphate + Stearoyl-CoA (n-C18:0CoA) => CoA + 1,2-dioctadecanoyl-sn-glycerol 3-phosphate  (cytosol)
   Genes: HMPREF1074_RS17640 or INE92_RS03395 or HMPREF1074_RS20415

73. CDP-diacylglycerol synthetase (n-C18:0), EC 2.7.7.41
   CTP + H+ + 1,2-dioctadecanoyl-sn-glycerol 3-phosphate => CDP-1,2-dioctadecanoylglycerol + Diphosphate  (cytosol)
   Genes: HMPREF1074_RS20410 or HMPREF1074_RS21970 or WP_008020633.1 or WP_008021067.1

74. Phosphatidylserine syntase (n-C18:0), EC 2.7.8.8
   CDP-1,2-dioctadecanoylglycerol + L-serine => CMP + H+ + phosphatidylserine (dioctadecanoyl, n-C18:0)  (cytosol)
   Genes: WP_008025067.1 or HMPREF1074_RS05335

75. Phosphatidylserine decarboxylase (n-C18:0), EC 4.1.1.65
   H+ + phosphatidylserine (dioctadecanoyl, n-C18:0) => CO2 + phosphatidylethanolamine (dioctadecanoyl, n-C18:0)  (cytosol)
   Genes: INE92_RS14655 or HMPREF1074_RS05340

76. palmitoyl-1-acylglycerol-3-phosphate O-acyltransferase, EC 2.3.1.51
   1-hexadecanoyl-sn-glycerol 3-phosphate + Palmitoyl-CoA (n-C16:0CoA) => CoA + 1,2-dihexadecanoyl-sn-glycerol 3-phosphate  (cytosol)
   Genes: HMPREF1074_RS20415 or INE92_RS03395 or HMPREF1074_RS17640

77. CDP-diacylglycerol synthetase (n-C16:0), EC 2.7.7.41
   CTP + H+ + 1,2-dihexadecanoyl-sn-glycerol 3-phosphate => CDP-1,2-dihexadecanoylglycerol + Diphosphate  (cytosol)
   Genes: HMPREF1074_RS20410 or HMPREF1074_RS21970 or WP_008020633.1 or WP_008021067.1

78. Phosphatidylserine syntase (n-C16:0), EC 2.7.8.8
   CDP-1,2-dihexadecanoylglycerol + L-serine => CMP + H+ + phosphatidylserine (dihexadecanoyl, n-C16:0)  (cytosol)
   Genes: HMPREF1074_RS05335 or WP_008025067.1

79. Phosphatidylserine decarboxylase (n-C16:0), EC 4.1.1.65
   H+ + phosphatidylserine (dihexadecanoyl, n-C16:0) => CO2 + phosphatidylethanolamine (dihexadecanoyl, n-C16:0)  (cytosol)
   Genes: INE92_RS14655 or HMPREF1074_RS05340

80. isotetradecanoyl-1-acylglycerol-3-phosphate O-acyltransferase, EC 2.3.1.51
   1-isotetradecanoyl-sn-glycerol 3-phosphate (12-methyl-tridecanoyl, iso-C14) + fa1coa,Iso-C14:0 CoA Isotetradecanoyl-CoA => CoA + H+ + 1,2-diisotetradecanoyl-sn-glycerol 3-phosphate (12-methyl-tridecanoyl, iso-C14)  (cytosol)
   Genes: HMPREF1074_RS20415 or INE92_RS03395 or HMPREF1074_RS17640

81. isotetradecanoyl-phosphatidate cytidylyltransferase, EC 2.7.7.41
   CTP + H+ + 1,2-diisotetradecanoyl-sn-glycerol 3-phosphate (12-methyl-tridecanoyl, iso-C14) => CDP-1,2-diisotetradecanoylglycerol (12-methyl-tridecanoyl, iso-C14) + Diphosphate  (cytosol)
   Genes: HMPREF1074_RS20410 or HMPREF1074_RS21970 or WP_008020633.1 or WP_008021067.1

82. isotetradecanoyl-CDPdiacylglycerol-serine O-phosphatidyltransferase, EC 2.7.8.8
   CDP-1,2-diisotetradecanoylglycerol (12-methyl-tridecanoyl, iso-C14) + L-serine => CMP + H+ + Phosphatidylserine (12-methyl-tridecanoyl, iso-C14)  (cytosol)
   Genes: WP_008025067.1 or HMPREF1074_RS05335

83. isotetradecanoyl-phosphatidylserine decarboxylase, EC 4.1.1.65
   H+ + Phosphatidylserine (12-methyl-tridecanoyl, iso-C14) => CO2 + Phosphatidylethanolamine (12-methyl-tridecanoyl, iso-C14)  (cytosol)
   Genes: INE92_RS14655 or HMPREF1074_RS05340

84. isopentadecanoyl-1-acylglycerol-3-phosphate O-acyltransferase, EC 2.3.1.51
   1-isopentadecanoyl-sn-glycerol 3-phosphate (13-methyl-tetradecanoyl, iso-C15) + fa3coa,Iso-C15:0 CoA Isopentadecanoyl-CoA => CoA + H+ + 1,2-diisopentadecanoyl-sn-glycerol 3-phosphate (13-methyl-tetradecanoyl, iso-C15)  (cytosol)
   Genes: HMPREF1074_RS17640 or HMPREF1074_RS20415 or INE92_RS03395

85. isopentadecanoyl-phosphatidate cytidylyltransferase, EC 2.7.7.41
   CTP + H+ + 1,2-diisopentadecanoyl-sn-glycerol 3-phosphate (13-methyl-tetradecanoyl, iso-C15) => CDP-1,2-diisopentadecanoylglycerol (13-methyl-tetradecanoyl, iso-C15) + Diphosphate  (cytosol)
   Genes: WP_008020633.1 or HMPREF1074_RS20410 or HMPREF1074_RS21970 or WP_008021067.1

86. isopentadecanoyl-CDPdiacylglycerol-serine O-phosphatidyltransferase, EC 2.7.8.8
   CDP-1,2-diisopentadecanoylglycerol (13-methyl-tetradecanoyl, iso-C15) + L-serine => CMP + H+ + Phosphatidylserine (13-methyl-tetradecanoyl, iso-C15)  (cytosol)
   Genes: HMPREF1074_RS05335 or WP_008025067.1

87. isopentadecanoyl-phosphatidylserine decarboxylase, EC 4.1.1.65
   H+ + Phosphatidylserine (13-methyl-tetradecanoyl, iso-C15) => CO2 + Phosphatidylethanolamine (13-methyl-tetradecanoyl, iso-C15)  (cytosol)
   Genes: HMPREF1074_RS05340 or INE92_RS14655

88. isohexadecanoyl-1-acylglycerol-3-phosphate O-acyltransferase, EC 2.3.1.51
   1-isohexadecanoyl-sn-glycerol 3-phosphate (14-methyl-pentadecanoyl, iso-C16) + fa6coa,Iso-C16:0 CoA Isohexadecanoyl-CoA => CoA + H+ + 1,2-diisohexadecanoyl-sn-glycerol 3-phosphate (14-methyl-pentadecanoyl, iso-C16)  (cytosol)
   Genes: HMPREF1074_RS17640 or INE92_RS03395 or HMPREF1074_RS20415

89. isohexadecanoyl-phosphatidate cytidylyltransferase, EC 2.7.7.41
   CTP + H+ + 1,2-diisohexadecanoyl-sn-glycerol 3-phosphate (14-methyl-pentadecanoyl, iso-C16) => CDP-1,2-diisohexadecanoylglycerol (14-methyl-pentadecanoyl, iso-C16) + Diphosphate  (cytosol)
   Genes: HMPREF1074_RS20410 or HMPREF1074_RS21970 or WP_008020633.1 or WP_008021067.1

90. isohexadecanoyl-CDPdiacylglycerol-serine O-phosphatidyltransferase, EC 2.7.8.8
   CDP-1,2-diisohexadecanoylglycerol (14-methyl-pentadecanoyl, iso-C16) + L-serine => CMP + H+ + Phosphatidylserine (14-methyl-pentadecanoyl, iso-C16)  (cytosol)
   Genes: WP_008025067.1 or HMPREF1074_RS05335

91. isohexadecanoyl-phosphatidylserine decarboxylase, EC 4.1.1.65
   H+ + Phosphatidylserine (14-methyl-pentadecanoyl, iso-C16) => CO2 + Phosphatidylethanolamine (14-methyl-pentadecanoyl, iso-C16)  (cytosol)
   Genes: INE92_RS14655 or HMPREF1074_RS05340

92. anteisopentadecanoyl-1-acylglycerol-3-phosphate O-acyltransferase, EC 2.3.1.51
   1-anteisopentadecanoyl-sn-glycerol 3-phosphate (12-methyl-tetradecanoyl, anteiso-C15) + fa4coa,Anteiso-C15:0 CoA Anteisopentadecanoyl-CoA => CoA + H+ + 1,2-dianteisopentadecanoyl-sn-glycerol 3-phosphate (12-methyl-tetradecanoyl, anteiso-C15)  (cytosol)
   Genes: HMPREF1074_RS20415 or INE92_RS03395 or HMPREF1074_RS17640

93. anteisopentadecanoyl-phosphatidate cytidylyltransferase, EC 2.7.7.41
   CTP + H+ + 1,2-dianteisopentadecanoyl-sn-glycerol 3-phosphate (12-methyl-tetradecanoyl, anteiso-C15) => CDP-1,2-dianteisopentadecanoylglycerol (12-methyl-tetradecanoyl, anteiso-C15) + Diphosphate  (cytosol)
   Genes: HMPREF1074_RS21970 or HMPREF1074_RS20410 or WP_008020633.1 or WP_008021067.1

94. anteisopentadecanoyl-CDPdiacylglycerol-serine O-phosphatidyltransferase, EC 2.7.8.8
   CDP-1,2-dianteisopentadecanoylglycerol (12-methyl-tetradecanoyl, anteiso-C15) + L-serine => CMP + H+ + Phosphatidylserine (12-methyl-tetradecanoyl, anteiso-C15)  (cytosol)
   Genes: WP_008025067.1 or HMPREF1074_RS05335

95. anteisopentadecanoyl-phosphatidylserine decarboxylase, EC 4.1.1.65
   H+ + Phosphatidylserine (12-methyl-tetradecanoyl, anteiso-C15) => CO2 + Phosphatidylethanolamine (12-methyl-tetradecanoyl, anteiso-C15)  (cytosol)
   Genes: HMPREF1074_RS05340 or INE92_RS14655

96. CDP-diacylglycerol synthetase (n-C12:0), EC 2.7.7.41
   CTP + H+ + 1,2-didodecanoyl-sn-glycerol 3-phosphate => CDP-1,2-didodecanoylglycerol + Diphosphate  (cytosol)
   Genes: HMPREF1074_RS21970 or HMPREF1074_RS20410 or WP_008020633.1 or WP_008021067.1

97. Phosphatidylserine syntase (n-C12:0), EC 2.7.8.8
   CDP-1,2-didodecanoylglycerol + L-serine => CMP + H+ + phosphatidylserine (didodecanoyl, n-C12:0)  (cytosol)
   Genes: HMPREF1074_RS05335 or WP_008025067.1

98. Phosphatidylserine decarboxylase (n-C12:0), EC 4.1.1.65
   H+ + phosphatidylserine (didodecanoyl, n-C12:0) => CO2 + phosphatidylethanolamine (didodecanoyl, n-C12:0)  (cytosol)
   Genes: INE92_RS14655 or HMPREF1074_RS05340

99. 1-tetradecanoyl-sn-glycerol 3-phosphate O-acyltransferase (n-C14:0), EC 2.3.1.51
   1-tetradecanoyl-sn-glycerol 3-phosphate + Myristoyl-ACP (n-C14:0ACP) => acyl carrier protein + 1,2-ditetradecanoyl-sn-glycerol 3-phosphate  (cytosol)
   Genes: HMPREF1074_RS20415 or INE92_RS03395 or HMPREF1074_RS17640

100. 1-tetradec-7-enoyl-sn-glycerol 3-phosphate O-acyltransferase (n-C14:1), EC 2.3.1.51
   1-tetradec-7-enoyl-sn-glycerol 3-phosphate + cis-tetradec-7-enoyl-[acyl-carrier protein] (n-C14:1) => acyl carrier protein + 1,2-ditetradec-7-enoyl-sn-glycerol 3-phosphate  (cytosol)
   Genes: INE92_RS03395 or HMPREF1074_RS20415 or HMPREF1074_RS17640

101. CDP-diacylglycerol synthetase (n-C14:1), EC 2.7.7.41
   CTP + H+ + 1,2-ditetradec-7-enoyl-sn-glycerol 3-phosphate => CDP-1,2-ditetradec-7-enoylglycerol + Diphosphate  (cytosol)
   Genes: WP_008020633.1 or HMPREF1074_RS20410 or HMPREF1074_RS21970 or WP_008021067.1

102. Phosphatidylserine syntase (n-C14:1), EC 2.7.8.8
   CDP-1,2-ditetradec-7-enoylglycerol + L-serine => CMP + H+ + phosphatidylserine (ditetradec-7-enoyl, n-C14:1)  (cytosol)
   Genes: HMPREF1074_RS05335 or WP_008025067.1

103. Phosphatidylserine decarboxylase (n-C14:1), EC 4.1.1.65
   H+ + phosphatidylserine (ditetradec-7-enoyl, n-C14:1) => CO2 + phosphatidylethanolamine (ditetradec-7-enoyl, n-C14:1)  (cytosol)
   Genes: HMPREF1074_RS05340 or INE92_RS14655

104. 1-hexadecanoyl-sn-glycerol 3-phosphate O-acyltransferase (n-C16:0), EC 2.3.1.51
   1-hexadecanoyl-sn-glycerol 3-phosphate + Palmitoyl-ACP (n-C16:0ACP) => acyl carrier protein + 1,2-dihexadecanoyl-sn-glycerol 3-phosphate  (cytosol)
   Genes: HMPREF1074_RS17640 or HMPREF1074_RS20415 or INE92_RS03395

105. 1-hexadec-7-enoyl-sn-glycerol 3-phosphate O-acyltransferase (n-C16:1), EC 2.3.1.51
   1-hexadec-9-enoyl-sn-glycerol 3-phosphate + cis-hexadec-9-enoyl-[acyl-carrier protein] (n-C16:1) => acyl carrier protein + 1,2-dihexadec-9-enoyl-sn-glycerol 3-phosphate  (cytosol)
   Genes: HMPREF1074_RS20415 or INE92_RS03395 or HMPREF1074_RS17640

106. CDP-diacylglycerol synthetase (n-C16:1), EC 2.7.7.41
   CTP + H+ + 1,2-dihexadec-9-enoyl-sn-glycerol 3-phosphate => CDP-1,2-dihexadec-9-enoylglycerol + Diphosphate  (cytosol)
   Genes: WP_008021067.1 or HMPREF1074_RS21970 or HMPREF1074_RS20410 or WP_008020633.1

107. Phosphatidylserine syntase (n-C16:1), EC 2.7.8.8
   CDP-1,2-dihexadec-9-enoylglycerol + L-serine => CMP + H+ + phosphatidylserine (dihexadec-9-enoyl, n-C16:1)  (cytosol)
   Genes: HMPREF1074_RS05335 or WP_008025067.1

108. Phosphatidylserine decarboxylase (n-C16:1), EC 4.1.1.65
   H+ + phosphatidylserine (dihexadec-9-enoyl, n-C16:1) => CO2 + phosphatidylethanolamine (dihexadec-9enoyl, n-C16:1)  (cytosol)
   Genes: HMPREF1074_RS05340 or INE92_RS14655

109. 1-octadecanoyl-sn-glycerol 3-phosphate O-acyltransferase (n-C18:0), EC 2.3.1.51
   1-octadecanoyl-sn-glycerol 3-phosphate + Octadecanoyl-ACP (n-C18:0ACP) => acyl carrier protein + 1,2-dioctadecanoyl-sn-glycerol 3-phosphate  (cytosol)
   Genes: INE92_RS03395 or HMPREF1074_RS20415 or HMPREF1074_RS17640

110. 1-octadec-7-enoyl-sn-glycerol 3-phosphate O-acyltransferase (n-C18:1), EC 2.3.1.51
   1-octadec-11-enoyl-sn-glycerol 3-phosphate + cis-octadec-11-enoyl-[acyl-carrier protein] (n-C18:1) => acyl carrier protein + 1,2-dioctadec-11-enoyl-sn-glycerol 3-phosphate  (cytosol)
   Genes: HMPREF1074_RS20415 or INE92_RS03395 or HMPREF1074_RS17640

111. CDP-diacylglycerol synthetase (n-C18:1), EC 2.7.7.41
   CTP + H+ + 1,2-dioctadec-11-enoyl-sn-glycerol 3-phosphate => CDP-1,2-dioctadec-11-enoylglycerol + Diphosphate  (cytosol)
   Genes: WP_008021067.1 or WP_008020633.1 or HMPREF1074_RS21970 or HMPREF1074_RS20410

112. Phosphatidylserine syntase (n-C18:1), EC 2.7.8.8
   CDP-1,2-dioctadec-11-enoylglycerol + L-serine => CMP + H+ + phosphatidylserine (dioctadec-11-enoyl, n-C18:1)  (cytosol)
   Genes: HMPREF1074_RS05335 or WP_008025067.1

113. Phosphatidylserine decarboxylase (n-C18:1), EC 4.1.1.65
   H+ + phosphatidylserine (dioctadec-11-enoyl, n-C18:1) => CO2 + phosphatidylethanolamine (dioctadec-11-enoyl, n-C18:1)  (cytosol)
   Genes: HMPREF1074_RS05340 or INE92_RS14655

114. 6-carboxyhexanoate-CoA ligase, EC 6.2.1.14
   ATP + CoA + Pimelate => AMP + Pimeloyl-CoA + Diphosphate  (cytosol)

115. diacylglycerol kinase (n-C12:0), EC 2.7.1.107
   1,2-Diacyl-sn-glycerol (didodecanoyl, n-C12:0) + ATP => ADP + H+ + 1,2-didodecanoyl-sn-glycerol 3-phosphate  (cytosol)
   Genes: INE92_RS13670

116. diacylglycerol kinase (n-C14:0), EC 2.7.1.107
   1,2-Diacyl-sn-glycerol (ditetradecanoyl, n-C14:0) + ATP => ADP + H+ + 1,2-ditetradecanoyl-sn-glycerol 3-phosphate  (cytosol)
   Genes: INE92_RS13670

117. diacylglycerol kinase (n-C14:1), EC 2.7.1.107
   1,2-Diacyl-sn-glycerol (ditetradec-7-enoyl, n-C14:1) + ATP => ADP + H+ + 1,2-ditetradec-7-enoyl-sn-glycerol 3-phosphate  (cytosol)
   Genes: INE92_RS13670

118. diacylglycerol kinase (n-C16:0), EC 2.7.1.107
   1,2-Diacyl-sn-glycerol (dihexadecanoyl, n-C16:0) + ATP => ADP + H+ + 1,2-dihexadecanoyl-sn-glycerol 3-phosphate  (cytosol)
   Genes: INE92_RS13670

119. diacylglycerol kinase (n-C16:1), EC 2.7.1.107
   1,2-Diacyl-sn-glycerol (dihexadec-9-enoyl, n-C16:1) + ATP => ADP + H+ + 1,2-dihexadec-9-enoyl-sn-glycerol 3-phosphate  (cytosol)
   Genes: INE92_RS13670

120. diacylglycerol kinase (n-C18:0), EC 2.7.1.107
   1,2-Diacyl-sn-glycerol (dioctadecanoyl, n-C18:0) + ATP => ADP + H+ + 1,2-dioctadecanoyl-sn-glycerol 3-phosphate  (cytosol)
   Genes: INE92_RS13670

121. diacylglycerol kinase (n-C18:1), EC 2.7.1.107
   1,2-Diacyl-sn-glycerol (dioctadec-11-enoyl, n-C18:1) + ATP => ADP + H+ + 1,2-dioctadec-11-enoyl-sn-glycerol 3-phosphate  (cytosol)
   Genes: INE92_RS13670

122. Ethanolamine-Phosphate Cytidylyltransferase, EC 2.7.7.14
   (2-Aminoethyl)phosphonate + CTP + H+ => CMP-2-aminoethylphosphonate + Diphosphate  (cytosol)
   Genes: HMPREF1074_RS00595

123. Glycerol 1,2-cyclic phosphate 2-glycerophosphohydrolase
   Glycerol 1,2-cyclic phosphate + H2O <=> DL-Glyceryl 1-phosphate  (cytosol)
   Genes: WP_008021575.1 or WP_008025169.1 or WP_008023849.1 or INE92_RS03215 or WP_032811724.1 or WP_008023870.1

124. Glycerophosphodiester Phosphodiesterase (Glycerophosphocholine), EC 3.1.4.2, 3.1.4.46
   sn-Glycero-3-phosphocholine + H2O => Choline + Glycerol 3-phosphate + H+  (cytosol)
   Genes: (HMPREF1074_RS18490 or HMPREF1074_RS05010 or HMPREF1074_RS16805 or WP_004315731.1 or HMPREF1074_RS17800 or HMPREF1074_RS18500 or HMPREF1074_RS09755 or HMPREF1074_RS09665 or HMPREF1074_RS16810 or HMPREF1074_RS09695 or HMPREF1074_RS13260) or (WP_008023870.1 or WP_032811724.1 or INE92_RS03215 or WP_008023849.1 or WP_008021575.1 or WP_008025169.1)

125. Choline dehydrogenase (NADP)
   Choline + NADP+ <=> betaine aldehyde + H+ + NADPH  (cytosol)
   Genes: INE92_RS08880 or HMPREF1074_RS20485

126. Glycerophosphodiester phosphodiesterase (Glycerophosphoethanolamine), EC 3.1.4.46
   sn-Glycero-3-phosphoethanolamine + H2O => Ethanolamine + Glycerol 3-phosphate + H+  (cytosol)
   Genes: (HMPREF1074_RS09665 or HMPREF1074_RS09755 or HMPREF1074_RS18500 or HMPREF1074_RS16810 or HMPREF1074_RS09695 or HMPREF1074_RS13260 or HMPREF1074_RS18490 or WP_004315731.1 or HMPREF1074_RS16805 or HMPREF1074_RS05010 or HMPREF1074_RS17800) or (WP_008023849.1 or WP_008021575.1 or WP_008025169.1 or WP_032811724.1 or WP_008023870.1 or INE92_RS03215)

127. Glycerophosphodiester phosphodiesterase (Glycerophosphoglycerol), EC 3.1.4.46
   Glycerophosphoglycerol + H2O => Glycerol 3-phosphate + Glycerol + H+  (cytosol)
   Genes: HMPREF1074_RS13260 or HMPREF1074_RS09695 or HMPREF1074_RS16810 or HMPREF1074_RS09665 or HMPREF1074_RS18500 or HMPREF1074_RS09755 or HMPREF1074_RS17800 or HMPREF1074_RS16805 or WP_004315731.1 or HMPREF1074_RS05010 or HMPREF1074_RS18490

128. Phosphatidylcholine:Sterol O-Acyltransferase, EC 2.3.1.43
   cholesterol + Phosphatidylcholine => lysophosphatidylcholine + cholesterol ester  (cytosol)
   Genes: HMPREF1074_RS14800 or WP_004316905.1 or HMPREF1074_RS03590

129. Lysolecithin 2,3-acylmutase
   2-Acyl-Sn-Glycero-3-Phosphocholine <=> lysophosphatidylcholine  (cytosol)
   Genes: HMPREF1074_RS22245 or WP_008020557.1

130. anteisoheptadecanoyl-Diacylglycerol kinase, EC 2.7.1.107
   1,2-Dianteisoheptadecanoyl-sn-glycerol + ATP => ADP + H+ + 1,2-dianteisoheptadecanoyl-sn-glycerol 3-phosphate (14-methyl-hexadecanoyl, anteiso-C17)  (cytosol)
   Genes: INE92_RS13670

131. anteisopentadecanoyl-Diacylglycerol kinase, EC 2.7.1.107
   1,2-Dianteisopentadecanoyl-sn-glycerol + ATP => ADP + H+ + 1,2-dianteisopentadecanoyl-sn-glycerol 3-phosphate (12-methyl-tetradecanoyl, anteiso-C15)  (cytosol)
   Genes: INE92_RS13670

132. isoheptadecanoyl-Diacylglycerol kinase, EC 2.7.1.107
   1,2-Diisoheptadecanoyl-sn-glycerol + ATP => ADP + H+ + 1,2-diisoheptadecanoyl-sn-glycerol 3-phosphate (15-methyl-hexadecanoyl, iso-C17)  (cytosol)
   Genes: INE92_RS13670

133. isohexadecanoyl-Diacylglycerol kinase, EC 2.7.1.107
   1,2-Diisohexadecanoyl-sn-glycerol + ATP => ADP + H+ + 1,2-diisohexadecanoyl-sn-glycerol 3-phosphate (14-methyl-pentadecanoyl, iso-C16)  (cytosol)
   Genes: INE92_RS13670

134. isopentadecanoyl-Diacylglycerol kinase, EC 2.7.1.107
   1,2-Diisopentadecanoyl-sn-glycerol + ATP => ADP + H+ + 1,2-diisopentadecanoyl-sn-glycerol 3-phosphate (13-methyl-tetradecanoyl, iso-C15)  (cytosol)
   Genes: INE92_RS13670

135. isotetradecanoyl-Diacylglycerol kinase, EC 2.7.1.107
   1,2-Diisotetradecanoyl-sn-glycerol + ATP => ADP + H+ + 1,2-diisotetradecanoyl-sn-glycerol 3-phosphate (12-methyl-tridecanoyl, iso-C14)  (cytosol)
   Genes: INE92_RS13670

136. CTP:N-methylethanolamine-phosphate cytidylyltransferase
   N-methylethanolaminium phosphate(1-) + CTP + H+ <=> CDP-N-methylethanolamine + Diphosphate  (cytosol)
   Genes: WP_008020487.1 or HMPREF1074_RS22500

137. Phosphoethanolamine Cytidyltransferase, EC 2.7.7.14
   CTP + O-phosphonatoethanaminium(1-) + H+ => CDP-ethanolamine(1-) + Diphosphate  (cytosol)
   Genes: HMPREF1074_RS00595

138. Alkyl Acylglycerol Phosphoethanolamine Transferase
   1-alkyl 2-acylglycerol + CDP-ethanolamine(1-) + H+ => 1-alkyl 2-acylglycerol 3-phosphoethanolamine + CMP + H2O  (cytosol)
   Genes: WP_004315389.1 or HMPREF1074_RS08720

Genes: HMPREF1074_RS14510, WP_004309342.1, WP_008024850.1, HMPREF1074_RS20415, INE92_RS03395, HMPREF1074_RS17640, WP_004315389.1, HMPREF1074_RS08720, HMPREF1074_RS20760, WP_008024458.1, HMPREF1074_RS07660, HMPREF1074_RS10590, WP_008020979.1, INE92_RS08880, HMPREF1074_RS20485, HMPREF1074_RS22135, HMPREF1074_RS06630, INE92_RS13670, HMPREF1074_RS21970, HMPREF1074_RS20410, WP_008020633.1, WP_008021067.1, HMPREF1074_RS00595, HMPREF1074_RS05995, WP_008024959.1, WP_008021575.1, WP_008025169.1, WP_008023849.1, INE92_RS03215, WP_032811724.1, WP_008023870.1, HMPREF1074_RS18490, HMPREF1074_RS05010, HMPREF1074_RS16805, WP_004315731.1, HMPREF1074_RS17800, HMPREF1074_RS18500, HMPREF1074_RS09755, HMPREF1074_RS09665, HMPREF1074_RS16810, HMPREF1074_RS09695, HMPREF1074_RS13260, WP_004314573.1, HMPREF1074_RS04525, HMPREF1074_RS14800, WP_004316905.1, HMPREF1074_RS03590, HMPREF1074_RS22245, WP_008020557.1, WP_008020487.1, HMPREF1074_RS22500, HMPREF1074_RS03190, WP_004326579.1, HMPREF1074_RS03200, WP_008021069.1, HMPREF1074_RS20405, INE92_RS14655, HMPREF1074_RS05340, HMPREF1074_RS05335, WP_008025067.1

Subsystem: Glycerophospholipid metabolism